Pyruvate Alanine Serine Interconversions in an organism or community that the file does not name
Subsystem of AAA028P02Balanced (celawson87/reverseEcology), a genome-scale metabolic model of an organism or community that the file does not name. It holds 3 reactions and 2 genes.

- L-Alanine + 3-Oxopropanoate <-> Pyruvate + beta-Alanine in the cytoplasm. L-Alanine:3-oxopropanoate aminotransferase (EC 2.6.1.18), encoded by AAA028P02_AnnotatedGenome.CDS.1289.
- H2O + L-Alanine + NAD <-> H+ + NADH + Pyruvate + NH3 in the cytoplasm. L-Alanine:NAD+ oxidoreductase (deaminating) (EC 1.4.1.1), encoded by AAA028P02_AnnotatedGenome.CDS.1293.
- L-Alanine + 3-Oxo-2-methylpropanoate <-> Pyruvate + L-3-Amino-isobutyrate in the cytoplasm. L-Alanine:3-oxopropanoate aminotransferase (EC 2.6.1.18), encoded by AAA028P02_AnnotatedGenome.CDS.1289.